m2GEM (ssbio/Alveolar-Macrophage): Biopterin metabolism
Organism: Homo sapiens
26 reactions and 12 genes.

- GTP + H2O => 6-[(1S,2R)-1,2-dihydroxy-3-triphosphooxypropyl]-7,8-dihydropterin + formate + H+ in the cytosol. GTP 7,8-8,9-dihydrolase (EC 3.5.4.16), encoded by GCH1. PMID 10727395.
- 6-[(1S,2R)-1,2-dihydroxy-3-triphosphooxypropyl]-7,8-dihydropterin => 6-pyruvoyltetrahydropterin + triphosphate in the cytosol. 2-amino-4-hydroxy-6-(erythro-1,2,3-trihydroxypropyl) dihydropteridine triphosphate lyase (EC 4.2.3.12), encoded by PTS. PMID 7493990.
- 6-pyruvoyltetrahydropterin + 2 H+ + 2 NADPH <=> 2 NADP+ + tetrahydrobiopterin in the cytosol. tetrahydrobiopterin:NADP+ oxidoreductase (6-pyruvoyltetrahydropterin-forming) (EC 1.1.1.153), encoded by SPR.
- dihydrobiopterin + H+ + NADPH <=> NADP+ + tetrahydrobiopterin in the cytosol. 5,6,7,8-tetrahydrobiopterin:NADP+ oxidoreductase (EC 1.5.1.34), encoded by QDPR. PMID 7317032.
- O2 + tetrahydrobiopterin + tryptophan => 5-hydroxy-L-tryptophan + dihydrobiopterin + H2O in the cytosol. L-Tryptophan, Tetrahydrobiopterin:Oxygen Oxidoreductase (5-Hydroxylating) (EC 1.14.16.4), encoded by TPH1 or TPH2.
- 6-pyruvoyltetrahydropterin + H+ + NADPH => 6-lactoyl-5,6,7,8-tetrahydropterin + NADP+ in the cytosol. 6-Lactoyl-5,6,7,8-tetrahydropterin:NADP+ 2'-oxidoreductase (EC 1.1.1.153, 1.1.1.220), encoded by SPR. PMID 1883349, 2511841.
- 6-lactoyl-5,6,7,8-tetrahydropterin + H+ + NADPH => NADP+ + tetrahydrobiopterin in the cytosol. tetrahydrobiopterin:NADP+ oxidoreductase (EC 1.1.1.153), encoded by SPR. PMID 1883349.
- 6-[(1S,2R)-1,2-dihydroxy-3-triphosphooxypropyl]-7,8-dihydropterin + 3 H2O => dihydroneopterin + 2 H+ + 3 Pi in the cytosol. 7,8-dihydroneopterin-3'-triphosphate phosphohydrolase (alkaline optimum) (EC 3.1.3.1), encoded by ALPL or ALPP or ALPG or ALPI. PMID 1730777.
- 2,5-diamino-6-(5-triphosphoryl-3,4-trihydroxy-2-oxopentyl)-amino-4-oxopyrimidine <=> 6-[(1S,2R)-1,2-dihydroxy-3-triphosphooxypropyl]-7,8-dihydropterin + H2O in the cytosol. 2-amino-4-hydroxy-6-(erythro-1,2,3-trihydroxypropyl) dihydropteridine triphosphate hydrolase (EC 3.5.4.16), encoded by GCH1. PMID 10727395.
- 2,5-diaminopyrimidine nucleoside triphosphate + formate + H+ <=> formamidopyrimidine nucleoside triphosphate + H2O in the cytosol. formamidopyrimidine nucleoside triphosphate amidohydrolase (EC 3.5.4.16), encoded by GCH1. PMID 10727395.
- GTP + H2O => 6-[(1S,2R)-1,2-dihydroxy-3-triphosphooxypropyl]-7,8-dihydropterin + formate + H+ in the nucleus. GTP 7,8-8,9-dihydrolase (EC 3.5.4.16), encoded by GCH1. PMID 10727395.
- 2,5-diamino-6-(5-triphosphoryl-3,4-trihydroxy-2-oxopentyl)-amino-4-oxopyrimidine <=> 6-[(1S,2R)-1,2-dihydroxy-3-triphosphooxypropyl]-7,8-dihydropterin + H2O in the nucleus. 2-amino-4-hydroxy-6-(erythro-1,2,3-trihydroxypropyl) dihydropteridine triphosphate hydrolase (EC 3.5.4.16), encoded by GCH1. PMID 10727395.
- 6-[(1S,2R)-1,2-dihydroxy-3-triphosphooxypropyl]-7,8-dihydropterin => 6-pyruvoyltetrahydropterin + triphosphate in the nucleus. 2-amino-4-hydroxy-6-(erythro-1,2,3-trihydroxypropyl) dihydropteridine triphosphate lyase (EC 4.2.3.12), encoded by PTS.
- 6-pyruvoyltetrahydropterin + 2 H+ + 2 NADPH => 2 NADP+ + tetrahydrobiopterin in the nucleus. tetrahydrobiopterin:NADP+ oxidoreductase (6-pyruvoyltetrahydropterin-forming) (EC 1.1.1.153), encoded by SPR.
- 2,5-diaminopyrimidine nucleoside triphosphate + formate + H+ <=> formamidopyrimidine nucleoside triphosphate + H2O in the nucleus. formamidopyrimidine nucleoside triphosphate amidohydrolase (EC 3.5.4.16), encoded by GCH1. PMID 10727395.
- GTP + H2O => formamidopyrimidine nucleoside triphosphate in the cytosol. GTP 8,9-hydrolase (EC 3.5.4.16), encoded by GCH1. PMID 10727395.
- GTP + H2O => formamidopyrimidine nucleoside triphosphate in the nucleus. GTP 8,9-hydrolase (EC 3.5.4.16), encoded by GCH1. PMID 10727395.
- 4alpha-hydroxytetrahydrobiopterin <=> H2O + O2-4a-cyclic-tetrahydrobiopterin in the cytosol. MAR04539 (EC 4.2.1.96), encoded by PCBD2 or PCBD1. PMID 10727395, 8921004.
- O2-4a-cyclic-tetrahydrobiopterin <=> quinonoid dihydrobiopterin in the cytosol. MAR04541 (EC 4.2.1.96), encoded by PCBD2 or PCBD1.
- 4alpha-hydroxytetrahydrobiopterin <=> H2O + quinonoid dihydrobiopterin in the cytosol. 4a-hydroxytetrahydrobiopterin hydro-lyase (EC 4.2.1.96), encoded by PCBD2 or PCBD1. PMID 1988938, 1355046, 10727395.
- 4alpha-hydroxytetrahydrobiopterin <=> H2O + O2-4a-cyclic-tetrahydrobiopterin in the nucleus. MAR04540 (EC 4.2.1.96), encoded by PCBD2 or PCBD1. PMID 10727395, 8921004.
- O2-4a-cyclic-tetrahydrobiopterin <=> quinonoid dihydrobiopterin in the nucleus. MAR04542 (EC 4.2.1.96), encoded by PCBD2 or PCBD1. PMID 8921004.
- 4alpha-hydroxytetrahydrobiopterin <=> H2O + quinonoid dihydrobiopterin in the nucleus. 4a-hydroxytetrahydrobiopterin hydro-lyase (EC 4.2.1.96), encoded by PCBD2 or PCBD1. PMID 1988938, 1355046, 10727395.
- 2,5-diamino-6-(5-triphosphoryl-3,4-trihydroxy-2-oxopentyl)-amino-4-oxopyrimidine <=> 2,5-diaminopyrimidine nucleoside triphosphate in the cytosol. 2,5-diaminopyrimidine nucleoside triphosphate mutase (EC 3.5.4.16), encoded by GCH1. PMID 10727395.
- 2,5-diamino-6-(5-triphosphoryl-3,4-trihydroxy-2-oxopentyl)-amino-4-oxopyrimidine <=> 2,5-diaminopyrimidine nucleoside triphosphate in the nucleus. 2,5-diaminopyrimidine nucleoside triphosphate mutase (EC 3.5.4.16), encoded by GCH1. PMID 10727395.
- 4alpha-hydroxytetrahydrobiopterin => dihydrobiopterin + H2O in the cytosol. 4a-hydroxytetrahydrobiopterin hydro-lyase (EC 4.2.1.96), encoded by PCBD2 or PCBD1.

Genes: GCH1, PTS, SPR, QDPR, PCBD2, PCBD1, ALPL, ALPP, ALPG, ALPI, TPH1, TPH2